SRR9221959.asm1 (Gibbons-Lab/2021_microbiome_course_data): Purine metabolism
Organism: an organism or community that the file does not name
12 reactions and 10 genes.
The model file names no subsystems; reactions are grouped by the subsystem or pathway that their identifiers have in BiGG, VMH, KEGG or MetaCyc, so a group may be only a fragment of its pathway.

reaction | equation | compartment | EC | gene rule | PMID
AGPOP: DGTP:pyruvate 2-O-phosphotransferase, cytosol | DGDP + H+ + Phosphoenolpyruvate -> DGTP + Pyruvate | cytosol | 2.7.1.40 | k79_140_12 | -
ANTDR | ATP + Reduced FMN -> DATP + FMN C17H19N4O9P + H2O | cytosol | - | k79_41_92 | -
AP3S | ADP + ATP + 4 H+ -> P1,P3-Bis(5-adenosyl) triphosphate + Diphosphate | cytosol | - | k79_82_22 | -
TPHAP | H2O + P1,P3-Bis(5-adenosyl) triphosphate -> ADP + AMP + 5 H+ | cytosol | - | - | -
DADNK: Deoxyadenosine kinase | ATP + Deoxyadenosine -> ADP + DAMP + H+ | cytosol | 2.7.1.145, 2.7.1.74, 2.7.1.76 | k79_138_53 or k79_9_19 | -
DGNSK: Deoxyguanosine kinase | ATP + Deoxyguanosine -> ADP + DGMP + H+ | cytosol | 2.7.1.113, 2.7.1.145, 2.7.1.74 | k79_138_53 or k79_90_63 or k79_9_18 | -
GDPDPKE | ATP + GTP + 6 H+ -> AMP + PppGpp | cytosol | - | k79_90_144 or k79_96_3 | -
GDTPR | H2O + PppGpp -> 8 H+ + Phosphate + Guanosine 3',5'-bis(diphosphate) | cytosol | - | k79_41_33 or k79_96_3 | -
PPGPPDPE | H2O + PppGpp -> GTP + 7 H+ + Diphosphate | cytosol | - | k79_90_144 | -
R1PI | 2-Deoxy-D-ribose 1-phosphate + 2 H+ <-> 2-deoxy-alpha-D-ribose 1-phosphate | cytosol | - | - | -
RNTR2_2 | Reduced FMN + GTP -> DGTP + FMN C17H19N4O9P + H2O | cytosol | - | k79_41_92 | -
r0280: DATP:pyruvate O2-phosphotransferase Purine metabolism EC:2.7.1.40 | DADP + H+ + Phosphoenolpyruvate -> DATP + Pyruvate | cytosol | 2.7.1.40 | k79_140_12 | -

Genes: k79_140_12, k79_41_92, k79_82_22, k79_138_53, k79_9_19, k79_90_63, k79_9_18, k79_90_144, k79_96_3, k79_41_33